A KEGG organism pathway
Organism: Xanthomonas oryzae pv. oryzicola CFBP7342 (Prokaryotes > Bacteria > other Gammaproteobacteria > Xanthomonas)
Genes are placed on KEGG's reference pathway by orthology. The organism may not use every step.
Only part of this genome's gene assignments is listed here.

Reaction sequence 1 (genes listed for only part of it)
Step 1: L-Methionine => S-Adenosyl-L-methionine. Orthophosphate + Diphosphate + S-Adenosyl-L-methionine <=> ATP + L-Methionine + H2O (R00177, EC 2.5.1.6). Catalysed by S-adenosylmethionine synthetase: BE73_19990.
Step 2: S-Adenosyl-L-methionine => S-Adenosylmethioninamine. S-Adenosyl-L-methionine + H+ <=> S-Adenosylmethioninamine + CO2 (R00178, EC 4.1.1.50). Catalysed by S-adenosylmethionine decarboxylase: BE73_02900.
Step 3: S-Adenosylmethioninamine => 5'-Methylthioadenosine. S-Adenosylmethioninamine + Putrescine <=> 5'-Methylthioadenosine + Spermidine (R01920, EC 2.5.1.16). Catalysed by spermidine synthase: BE73_02290.
Step 4: 5'-Methylthioadenosine => 5-Methylthio-D-ribose. Reaction R01401.
Step 5: 5-Methylthio-D-ribose => S-Methyl-5-thio-D-ribose 1-phosphate. Reaction R04143.
Alternative to steps 4-5: 5'-Methylthioadenosine => S-Methyl-5-thio-D-ribose 1-phosphate. 5'-Methylthioadenosine + Orthophosphate <=> Adenine + S-Methyl-5-thio-D-ribose 1-phosphate (R01402, EC 2.4.2.28). Catalysed by purine-nucleoside/S-methyl-5'-thioadenosine phosphorylase / adenosine deaminase: BE73_05070.
Step 6: S-Methyl-5-thio-D-ribose 1-phosphate <=> S-Methyl-5-thio-D-ribulose 1-phosphate (R04420, EC 5.3.1.23). Catalysed by methylthioribose-1-phosphate isomerase: BE73_08690.
Step 7: S-Methyl-5-thio-D-ribulose 1-phosphate => 2,3-Diketo-5-methylthiopentyl-1-phosphate. S-Methyl-5-thio-D-ribulose 1-phosphate <=> 2,3-Diketo-5-methylthiopentyl-1-phosphate + H2O (R07392, EC 4.2.1.109). Catalysed by methylthioribulose-1-phosphate dehydratase: BE73_10565.
Step 8: 2,3-Diketo-5-methylthiopentyl-1-phosphate => 2-Hydroxy-3-keto-5-methylthiopentenyl-1-phosphate. Reaction R07393.
Step 9: 2-Hydroxy-3-keto-5-methylthiopentenyl-1-phosphate => 1,2-Dihydroxy-5-(methylthio)pent-1-en-3-one. Reaction R07394.
Alternative to steps 8-9: 2,3-Diketo-5-methylthiopentyl-1-phosphate => 1,2-Dihydroxy-5-(methylthio)pent-1-en-3-one. 2,3-Diketo-5-methylthiopentyl-1-phosphate + H2O <=> 1,2-Dihydroxy-5-(methylthio)pent-1-en-3-one + Orthophosphate (R07395, EC 3.1.3.77). Catalysed by enolase-phosphatase E1: BE73_10555.
Step 10: 1,2-Dihydroxy-5-(methylthio)pent-1-en-3-one => 4-Methylthio-2-oxobutanoic acid. 1,2-Dihydroxy-5-(methylthio)pent-1-en-3-one + Oxygen <=> 4-Methylthio-2-oxobutanoic acid + Formate (R07364, EC 1.13.11.54). Catalysed by 1,2-dihydroxy-3-keto-5-methylthiopentene dioxygenase: BE73_10560.
Step 11: 4-Methylthio-2-oxobutanoic acid => L-Methionine. 4-Methylthio-2-oxobutanoic acid + L-Glutamate <=> L-Methionine + 2-Oxoglutarate (R07396, EC 2.6.1.57). Catalysed by aromatic-amino-acid transaminase: BE73_23605.

Reaction sequence 2
Step 1: L-Serine + L-Homocysteine => L-Cystathionine. L-Serine + L-Homocysteine <=> L-Cystathionine + H2O (R01290, EC 4.2.1.22). Catalysed by cystathionine beta-synthase: BE73_04340.
Step 2: L-Cystathionine <=> L-Cysteine. L-Cystathionine + H2O <=> L-Cysteine + Ammonia + 2-Oxobutanoate (R01001, EC 4.4.1.1). Catalysed by cystathionine gamma-lyase: BE73_04345.

Reaction sequence 3 (genes listed for only part of it)
Step 1: L-Aspartate => 4-Phospho-L-aspartate. ATP + L-Aspartate <=> ADP + 4-Phospho-L-aspartate (R00480, EC 2.7.2.4). Catalysed by bifunctional aspartokinase / homoserine dehydrogenase 1: BE73_10445; bifunctional diaminopimelate decarboxylase / aspartate kinase: BE73_15885.
Step 2: 4-Phospho-L-aspartate => L-Aspartate 4-semialdehyde. L-Aspartate 4-semialdehyde + Orthophosphate + NADP+ <=> 4-Phospho-L-aspartate + NADPH + H+ (R02291, EC 1.2.1.11). Catalysed by aspartate-semialdehyde dehydrogenase: BE73_14655.
Step 3: L-Aspartate 4-semialdehyde <=> L-Homoserine. L-Homoserine + NAD+ <=> L-Aspartate 4-semialdehyde + NADH + H+ (R01773, EC 1.1.1.3). Catalysed by bifunctional aspartokinase / homoserine dehydrogenase 1: BE73_10445. Alternatively: L-Homoserine + NADP+ <=> L-Aspartate 4-semialdehyde + NADPH + H+ (R01775, EC 1.1.1.3). Catalysed by bifunctional aspartokinase / homoserine dehydrogenase 1: BE73_10445.
Step 4: L-Homoserine <=> O-Succinyl-L-homoserine. Succinyl-CoA + L-Homoserine <=> CoA + O-Succinyl-L-homoserine (R01777, EC 2.3.1.46). Catalysed by homoserine O-acetyltransferase/O-succinyltransferase: BE73_06695, BE73_13205.
Step 5: O-Succinyl-L-homoserine => L-Cystathionine. O-Succinyl-L-homoserine + L-Cysteine <=> L-Cystathionine + Succinate (R03260, EC 2.5.1.48). Catalysed by cystathionine gamma-synthase: BE73_06700.
Step 6: From the product of step 3: L-Homoserine => O-Phospho-L-homoserine. ATP + L-Homoserine <=> ADP + O-Phospho-L-homoserine (R01771, EC 2.7.1.39). Catalysed by homoserine kinase: BE73_10450.
Step 7: O-Phospho-L-homoserine => L-Cystathionine. Reaction R13363.
Step 8: L-Cystathionine => L-Homocysteine. Reaction R01286.
Step 9: L-Homocysteine => L-Methionine. 5-Methyltetrahydropteroyltri-L-glutamate + L-Homocysteine <=> Tetrahydropteroyltri-L-glutamate + L-Methionine (R04405, EC 2.1.1.14). Catalysed by 5-methyltetrahydropteroyltriglutamate--homocysteine methyltransferase: BE73_01680.

Further reactions
S-Adenosyl-L-homocysteine => L-Homocysteine. S-Adenosyl-L-homocysteine + H2O <=> Adenosine + L-Homocysteine (R00192, EC 3.13.2.1). Catalysed by adenosylhomocysteinase: BE73_20030.
O-Acetyl-L-serine + Hydrogen sulfide => L-Cysteine. O-Acetyl-L-serine + Hydrogen sulfide <=> L-Cysteine + Acetate (R00897, EC 2.5.1.47). Catalysed by cysteine synthase: BE73_18025.
5'-Methylthioadenosine => 5'-S-Methyl-5'-thioinosine. 5'-Methylthioadenosine + H2O <=> 5'-S-Methyl-5'-thioinosine + Ammonia (R09660, EC 3.5.4.31). Catalysed by 5-methylthioadenosine/S-adenosylhomocysteine deaminase: BE73_10085.
5'-S-Methyl-5'-thioinosine => S-Methyl-5-thio-D-ribose 1-phosphate. 5'-S-Methyl-5'-thioinosine + Orthophosphate <=> Hypoxanthine + S-Methyl-5-thio-D-ribose 1-phosphate (R09668, EC 2.4.2.44). Catalysed by 5'-methylthioinosine phosphorylase: BE73_06940.
1,2-Dihydroxy-5-(methylthio)pent-1-en-3-one => 3-(Methylthio)propanoate. 1,2-Dihydroxy-5-(methylthio)pent-1-en-3-one + Oxygen <=> 3-(Methylthio)propanoate + Formate + CO (R07363, EC 1.13.11.53). Catalysed by 1,2-dihydroxy-3-keto-5-methylthiopentene dioxygenase: BE73_10560.
L-Homocysteine => L-Methionine. S-Methyl-L-methionine + L-Homocysteine <=> 2 L-Methionine (R11063, EC 2.1.1.10). Catalysed by homocysteine S-methyltransferase: BE73_07250.
S-Inosyl-L-homocysteine => S-Adenosyl-L-homocysteine. S-Adenosyl-L-homocysteine + H2O <=> S-Inosyl-L-homocysteine + Ammonia (R00193, EC 3.5.4.28). Catalysed by 5-methylthioadenosine/S-adenosylhomocysteine deaminase: BE73_10085.
L-Homoserine => O-Acetyl-L-homoserine. Acetyl-CoA + L-Homoserine <=> CoA + O-Acetyl-L-homoserine (R01776, EC 2.3.1.31). Catalysed by homoserine O-acetyltransferase/O-succinyltransferase: BE73_06695, BE73_13205.
O-Acetyl-L-homoserine => L-Homocysteine. O-Acetyl-L-homoserine + Thiosulfate + Thioredoxin + H+ <=> L-Homocysteine + Sulfite + Thioredoxin disulfide + Acetate (R02026). Catalysed by cystathionine gamma-synthase: BE73_06700.
O-Acetyl-L-homoserine => L-Cystathionine. O-Acetyl-L-homoserine + L-Cysteine <=> L-Cystathionine + Acetate (R03217, EC 2.5.1.48). Catalysed by cystathionine gamma-synthase: BE73_06700.
O-Succinyl-L-homoserine => 2-Oxobutanoate. O-Succinyl-L-homoserine + H2O <=> 2-Oxobutanoate + Succinate + Ammonia (R00999, EC 2.5.1.48). Catalysed by cystathionine gamma-synthase: BE73_06700.
2-Oxobutanoate <=> (S)-2-Aminobutanoate. (S)-2-Aminobutanoate + 2-Oxoglutarate <=> 2-Oxobutanoate + L-Glutamate (R10991, EC 2.6.1.42). Catalysed by branched-chain amino acid aminotransferase: BE73_19505.
(S)-2-Aminobutanoate => gamma-L-Glutamyl-L-2-aminobutyrate. ATP + L-Glutamate + (S)-2-Aminobutanoate <=> ADP + Orthophosphate + gamma-L-Glutamyl-L-2-aminobutyrate (R10993, EC 6.3.2.2). Catalysed by glutamate---cysteine ligase: BE73_20455, BE73_20465.
O-Succinyl-L-homoserine => L-Homocysteine. O-Succinyl-L-homoserine + Hydrogen sulfide <=> L-Homocysteine + Succinate (R01288, EC 2.5.1.48). Catalysed by cystathionine gamma-synthase: BE73_06700.
L-Cysteine <=> Pyruvate. L-Cysteine + H2O <=> Hydrogen sulfide + Pyruvate + Ammonia (R00782, EC 4.4.1.1, 4.4.1.28). Catalysed by cystathionine gamma-lyase: BE73_04345; L-cysteine desulfidase: BE73_04245.
Mercaptopyruvate => Pyruvate. Mercaptopyruvate + Thioredoxin <=> Hydrogen sulfide + Pyruvate + Thioredoxin disulfide (R03105, EC 2.8.1.2). Catalysed by thiosulfate/3-mercaptopyruvate sulfurtransferase: BE73_08510.
L-Cystine => Thiocysteine. L-Cystine + H2O <=> Pyruvate + Ammonia + Thiocysteine (R02408, EC 4.4.1.1). Catalysed by cystathionine gamma-lyase: BE73_04345.
L-Serine => Dehydroalanine. L-Serine <=> Dehydroalanine + H2O (R00590, EC 4.3.1.17). Catalysed by L-serine dehydratase: BE73_06715.
O-Phospho-L-serine <=> 3-Phosphonooxypyruvate. O-Phospho-L-serine + 2-Oxoglutarate <=> 3-Phosphonooxypyruvate + L-Glutamate (R04173, EC 2.6.1.52). Catalysed by phosphoserine aminotransferase: BE73_13940.
3-Phosphonooxypyruvate <=> 3-Phospho-D-glycerate. 3-Phospho-D-glycerate + NAD+ <=> 3-Phosphonooxypyruvate + NADH + H+ (R01513, EC 1.1.1.95). Catalysed by D-3-phosphoglycerate dehydrogenase / 2-oxoglutarate reductase: BE73_00170, BE73_10585.
O-Phospho-L-serine => L-Cysteine. O-Phospho-L-serine + Hydrogen sulfide <=> L-Cysteine + Orthophosphate (R07274, EC 2.5.1.47). Catalysed by cysteine synthase: BE73_18025.
L-Methionine S-oxide => L-Methionine. L-Methionine + Thioredoxin disulfide + H2O <=> L-Methionine S-oxide + Thioredoxin (R02025, EC 1.8.4.14). Catalysed by L-methionine (R)-S-oxide reductase: BE73_04285.
(2R)-3-Sulfolactate <=> 3-Sulfopyruvate. (2R)-3-Sulfolactate + NAD+ <=> 3-Sulfopyruvate + NADH + H+ (R07136, EC 1.1.1.37). Catalysed by malate dehydrogenase: BE73_19095.

The pathway described above: Cysteine and methionine metabolism - Xanthomonas oryzae pv. oryzicola CFBP7342
KEGG pathway xoz00270
Class: Metabolism > Amino acid metabolism

Modules complete in this genome
Methionine salvage pathway (M00034)
Cysteine biosynthesis, homocysteine + serine => cysteine (M00338)
